A KEGG organism pathway
Organism: Streptococcus pyogenes HSC5 (serotype M14) (Prokaryotes > Bacteria > Bacilli > Streptococcus)
Genes are placed on KEGG's reference pathway by orthology. The organism may not use every step.
Only part of this genome's gene assignments is listed here.

Genes:
  L897_00515: DNA-directed RNA polymerase subunit alpha [K03040; EC 2.7.7.6]
  L897_00660: DNA-directed RNA polymerase subunit beta [K03043; EC 2.7.7.6]
  L897_00665: DNA-directed RNA polymerase subunit beta' [K03046; EC 2.7.7.6]
  L897_08055: DNA-directed RNA polymerase subunit delta [K03048]
  L897_06710: DNA-directed RNA polymerase subunit omega [K03060; EC 2.7.7.6]

Name of this pathway: RNA polymerase - Streptococcus pyogenes HSC5 (serotype M14)
KEGG pathway spyh03020
Class: Genetic Information Processing > Transcription
